Nucleotide salvage pathway in Vibrio parahaemolyticus FORC 008
Subsystem of AGORA2 Vibrio parahaemolyticus FORC 008, a genome-scale metabolic model of Vibrio parahaemolyticus FORC 008, version 2.01. It holds 4 reactions and 4 genes.

reaction | equation | compartment | EC | gene rule | PMID
ADPT: Adenine Phosphoribosyltransferase | Adenine + 5-Phospho-alpha-D-ribose 1-diphosphate -> AMP + Diphosphate | cytosol | 2.4.2.7, 2.4.2.8 | Vibrio_parahaemolyticus_FORC_008__.RAST.CDS.850 | -
GUAPRT: Guanine Phosphoribosyltransferase | Guanine + 5-Phospho-alpha-D-ribose 1-diphosphate -> GMP + Diphosphate | cytosol | 2.4.2.22, 2.4.2.7, 2.4.2.8 | Vibrio_parahaemolyticus_FORC_008__.RAST.CDS.512 or Vibrio_parahaemolyticus_FORC_008__.RAST.CDS.2365 | -
HXPRT: Hypoxanthine Phosphoribosyltransferase (Hypoxanthine) | Hypoxanthine + 5-Phospho-alpha-D-ribose 1-diphosphate -> IMP + Diphosphate | cytosol | 2.4.2.8 | Vibrio_parahaemolyticus_FORC_008__.RAST.CDS.512 | -
UPPRT: uracil phosphoribosyltransferase | 5-Phospho-alpha-D-ribose 1-diphosphate + uracil -> Diphosphate + UMP | cytosol | 2.4.2.9 | Vibrio_parahaemolyticus_FORC_008__.RAST.CDS.744 and unknown gene | -